A KEGG organism pathway
Organism: Clostridium felsineum DSM 793 (Prokaryotes > Bacteria > Clostridia > Clostridium)
Projected from a reference pathway through KEGG orthologs, so not all of it need apply to this organism.

[Reaction sequence 1]
1. D-Fructose 6-phosphate + D-Glyceraldehyde 3-phosphate <=> D-Erythrose 4-phosphate + D-Xylulose 5-phosphate (R01067, EC 2.2.1.1). Catalysed by transketolase: aptB_1 (CLAUR_007260), aptA_1 (CLAUR_007270), tkt_1 (CLAUR_010790), tkt_2 (CLAUR_014160), aptB_2 (CLAUR_022780), aptA_2 (CLAUR_022790).
2. D-Erythrose 4-phosphate + D-Fructose 6-phosphate <=> Sedoheptulose 7-phosphate + D-Glyceraldehyde 3-phosphate. Sedoheptulose 7-phosphate + D-Glyceraldehyde 3-phosphate <=> D-Erythrose 4-phosphate + D-Fructose 6-phosphate (R08575, EC 2.2.1.2). Catalysed by transaldolase: tal_1 (CLAUR_007240), tal_2 (CLAUR_010800), tal_3 (CLAUR_022770), tal_4 (CLAUR_043090).
3. Sedoheptulose 7-phosphate + D-Glyceraldehyde 3-phosphate <=> D-Ribose 5-phosphate + D-Xylulose 5-phosphate (R01641, EC 2.2.1.1). Catalysed by transketolase: aptB_1, aptA_1, tkt_1, tkt_2, aptB_2, aptA_2.
4. D-Xylulose 5-phosphate <=> D-Ribulose 5-phosphate. D-Ribulose 5-phosphate <=> D-Xylulose 5-phosphate (R01529, EC 5.1.3.1). Catalysed by ribulose-phosphate 3-epimerase: rpe_1 (CLAUR_007940), rpe_2 (CLAUR_022720).
5. D-Ribulose 5-phosphate <=> D-Ribose 5-phosphate. D-Ribose 5-phosphate <=> D-Ribulose 5-phosphate (R01056, EC 5.3.1.6). Catalysed by ribose 5-phosphate isomerase A: rpiA (CLAUR_016450); ribose 5-phosphate isomerase B: ywlF (CLAUR_016650), rpiB (CLAUR_037950).

[Reaction sequence 2]
1. D-Galacturonate <=> D-Tagaturonate (R01983, EC 5.3.1.12). Catalysed by glucuronate isomerase: uxaC (CLAUR_017280).
2. D-Tagaturonate <=> D-Altronate. D-Altronate + NAD+ <=> D-Tagaturonate + NADH + H+ (R02555, EC 1.1.1.58). Catalysed by tagaturonate reductase: uxaB_1 (CLAUR_017250), uxaB_2 (CLAUR_036590).
3. D-Altronate <=> 2-Dehydro-3-deoxy-D-gluconate. D-Altronate <=> 2-Dehydro-3-deoxy-D-gluconate + H2O (R01540, EC 4.2.1.7). Catalysed by altronate hydrolase: uxaA (CLAUR_017240).
4. 2-Dehydro-3-deoxy-D-gluconate <=> 2-Dehydro-3-deoxy-6-phospho-D-gluconate. ATP + 2-Dehydro-3-deoxy-D-gluconate <=> ADP + 2-Dehydro-3-deoxy-6-phospho-D-gluconate (R01541, EC 2.7.1.45). Catalysed by 2-dehydro-3-deoxygluconokinase: kdgK_1 (CLAUR_022860), kdgK_2 (CLAUR_041300).
5. 2-Dehydro-3-deoxy-6-phospho-D-gluconate <=> Pyruvate + D-Glyceraldehyde 3-phosphate. 2-Dehydro-3-deoxy-6-phospho-D-gluconate <=> D-Glyceraldehyde 3-phosphate + Pyruvate (R05605, EC 4.1.2.14). Catalysed by 2-dehydro-3-deoxyphosphogluconate aldolase / (4S)-4-hydroxy-2-oxoglutarate aldolase: kdgA (CLAUR_032730).

[Reaction sequence 3]
1. D-Ribulose 5-phosphate + Formaldehyde <=> D-arabino-Hex-3-ulose 6-phosphate (R05338, EC 4.1.2.43). Catalysed by 3-hexulose-6-phosphate synthase: hxlA (CLAUR_022850).
2. D-arabino-Hex-3-ulose 6-phosphate <=> D-Fructose 6-phosphate (R05339, EC 5.3.1.27). Catalysed by 6-phospho-3-hexuloisomerase: hxlB (CLAUR_022840).
3. D-Fructose 6-phosphate <=> D-Fructose 1,6-bisphosphate. ATP + D-Fructose 6-phosphate <=> ADP + D-Fructose 1,6-bisphosphate (R00756, EC 2.7.1.11). Catalysed by 6-phosphofructokinase 1: pfkA (CLAUR_020940).
4. D-Fructose 1,6-bisphosphate <=> D-Glyceraldehyde 3-phosphate. D-Fructose 1,6-bisphosphate <=> Glycerone phosphate + D-Glyceraldehyde 3-phosphate (R01068, EC 4.1.2.13). Catalysed by fructose-bisphosphate aldolase, class I: fda (CLAUR_047470); fructose-bisphosphate aldolase, class II: fba (CLAUR_015260).

[Reaction sequence 4]
1. Acetyl-CoA <=> Acetyl phosphate. Acetyl-CoA + Orthophosphate <=> CoA + Acetyl phosphate (R00230, EC 2.3.1.8). Catalysed by phosphate acetyltransferase: pta_1 (CLAUR_007820).
2. Acetyl phosphate <=> Acetate. ATP + Acetate <=> ADP + Acetyl phosphate (R00315, EC 2.7.2.1). Catalysed by acetate kinase: ackA (CLAUR_007810).

[Reaction sequence 5 (genes listed for only part of it)]
1. CO2 + D-Ribulose 1,5-bisphosphate <=> 3-Phospho-D-glycerate. Reaction R00024. No gene is listed for this step.
2. 3-Phospho-D-glycerate <=> 3-Phospho-D-glyceroyl phosphate. ATP + 3-Phospho-D-glycerate <=> ADP + 3-Phospho-D-glyceroyl phosphate (R01512, EC 2.7.2.3). Catalysed by phosphoglycerate kinase: pgk_tpi (CLAUR_017100).
3. 3-Phospho-D-glyceroyl phosphate <=> D-Glyceraldehyde 3-phosphate. D-Glyceraldehyde 3-phosphate + Orthophosphate + NAD+ <=> 3-Phospho-D-glyceroyl phosphate + NADH + H+ (R01061, EC 1.2.1.12). Catalysed by glyceraldehyde 3-phosphate dehydrogenase (phosphorylating): gap (CLAUR_017110).
4. D-Glyceraldehyde 3-phosphate <=> Glycerone phosphate (R01015, EC 5.3.1.1). Catalysed by triosephosphate isomerase (TIM): tpiA (CLAUR_017090).
5. D-Glyceraldehyde 3-phosphate + Glycerone phosphate <=> D-Fructose 1,6-bisphosphate. Reaction R01068 (fda, fba), as in step 4 of reaction sequence 3.
6. D-Fructose 1,6-bisphosphate <=> D-Fructose 6-phosphate. D-Fructose 1,6-bisphosphate + H2O <=> D-Fructose 6-phosphate + Orthophosphate (R00762, EC 3.1.3.11). Catalysed by fructose-1,6-bisphosphatase II: glpX (CLAUR_012110); fructose-1,6-bisphosphatase III: fbp (CLAUR_004260).
7. D-Fructose 6-phosphate + D-Glyceraldehyde 3-phosphate <=> D-Erythrose 4-phosphate + D-Xylulose 5-phosphate. Reaction R01067 (aptB_1, aptA_1, tkt_1, tkt_2, aptB_2, aptA_2), as in step 1 of reaction sequence 1.
8. D-Erythrose 4-phosphate + Glycerone phosphate <=> Sedoheptulose 1,7-bisphosphate. Sedoheptulose 1,7-bisphosphate <=> Glycerone phosphate + D-Erythrose 4-phosphate (R01829, EC 4.1.2.13). Catalysed by fructose-bisphosphate aldolase, class I: fda; fructose-bisphosphate aldolase, class II: fba.
9. From the product of step 7: D-Erythrose 4-phosphate + D-Fructose 6-phosphate <=> Sedoheptulose 7-phosphate + D-Glyceraldehyde 3-phosphate. Reaction R08575 (tal_1, tal_2, tal_3, tal_4), as in step 2 of reaction sequence 1.
10. From the product of step 8: Sedoheptulose 1,7-bisphosphate <=> Sedoheptulose 7-phosphate. Reaction R01845. No gene is listed for this step.
11. Sedoheptulose 7-phosphate + D-Glyceraldehyde 3-phosphate <=> D-Ribose 5-phosphate + D-Xylulose 5-phosphate. Reaction R01641 (aptB_1, aptA_1, tkt_1, tkt_2, aptB_2, aptA_2), as in step 3 of reaction sequence 1.
12. D-Ribose 5-phosphate <=> D-Ribulose 5-phosphate. Reaction R01056 (rpiA, ywlF, rpiB), as in step 5 of reaction sequence 1.
13. From the product of step 11: D-Xylulose 5-phosphate <=> D-Ribulose 5-phosphate. Reaction R01529 (rpe_1, rpe_2), as in step 4 of reaction sequence 1.
14. D-Ribulose 5-phosphate <=> D-Ribulose 1,5-bisphosphate. Reaction R01523. No gene is listed for this step.

[Reaction sequence 6 (genes listed for only part of it)]
1. Acetyl-CoA <=> Pyruvate. 2 Reduced ferredoxin + Acetyl-CoA + CO2 + 2 H+ <=> 2 Oxidized ferredoxin + Pyruvate + CoA (R01196, EC 1.2.7.1, 1.2.7.11). Catalysed by 2-oxoglutarate/2-oxoacid ferredoxin oxidoreductase subunit alpha: korA (CLAUR_036470); 2-oxoglutarate/2-oxoacid ferredoxin oxidoreductase subunit beta: CLAUR_036480; pyruvate-ferredoxin/flavodoxin oxidoreductase: CLAUR_009890, CLAUR_044690. Alternatively: Pyruvate + CoA + Oxidized flavodoxin <=> Acetyl-CoA + CO2 + Reduced flavodoxin (R10866, EC 1.2.8.1). Catalysed by pyruvate-ferredoxin/flavodoxin oxidoreductase: CLAUR_009890, CLAUR_044690.
2. Pyruvate <=> Phosphoenolpyruvate. ATP + Pyruvate + H2O <=> AMP + Phosphoenolpyruvate + Orthophosphate (R00199, EC 2.7.9.2). Catalysed by pyruvate, water dikinase: CLAUR_015490, CLAUR_015530.
3. Phosphoenolpyruvate <=> Oxaloacetate. Reaction R00345. No gene is listed for this step.
  Alternative to steps 2-3: Pyruvate <=> Oxaloacetate. ATP + Pyruvate + HCO3- <=> ADP + Orthophosphate + Oxaloacetate (R00344, EC 6.4.1.1). Catalysed by pyruvate carboxylase: pycA (CLAUR_042360).
4. Oxaloacetate <=> (S)-Malate. Reaction R00342. No gene is listed for this step.
5. (S)-Malate <=> Fumarate. (S)-Malate <=> Fumarate + H2O (R01082, EC 4.2.1.2). Catalysed by fumarate hydratase subunit alpha: ttdA (CLAUR_035780); fumarate hydratase subunit beta: fumB (CLAUR_035790).
6. Fumarate <=> Succinate. Quinone + Succinate <=> Hydroquinone + Fumarate (R02164, EC 1.3.5.1). Catalysed by succinate dehydrogenase flavoprotein subunit: frdA (CLAUR_016420); succinate dehydrogenase iron-sulfur subunit: frdB (CLAUR_016430).
7. Succinate <=> Succinyl-CoA. Reaction R00405. No gene is listed for this step.
8. Succinyl-CoA <=> 2-Oxoglutarate. 2 Reduced ferredoxin + Succinyl-CoA + CO2 + 2 H+ <=> 2 Oxidized ferredoxin + 2-Oxoglutarate + CoA (R01197, EC 1.2.7.11, 1.2.7.3). Catalysed by 2-oxoglutarate/2-oxoacid ferredoxin oxidoreductase subunit alpha: korA; 2-oxoglutarate/2-oxoacid ferredoxin oxidoreductase subunit beta: CLAUR_036480; 2-oxoglutarate ferredoxin oxidoreductase subunit gamma: padE (CLAUR_036490).
9. 2-Oxoglutarate <=> Isocitrate. Reaction R00267. No gene is listed for this step.
10. Isocitrate <=> cis-Aconitate. Isocitrate <=> cis-Aconitate + H2O (R01900, EC 4.2.1.3). Catalysed by aconitate hydratase: leuC (CLAUR_013850).
11. cis-Aconitate <=> Citrate. Citrate <=> cis-Aconitate + H2O (R01325, EC 4.2.1.3). Catalysed by aconitate hydratase: leuC.
12. Citrate <=> (3S)-Citryl-CoA. Reaction R01322. No gene is listed for this step.
13. (3S)-Citryl-CoA <=> Oxaloacetate + Acetyl-CoA. Reaction R00354. No gene is listed for this step.

[Reaction sequence 7 (genes listed for only part of it)]
1. beta-D-Glucose 6-phosphate <=> D-Glucono-1,5-lactone 6-phosphate. Reaction R02736 or R10907. No gene is listed for this step.
2. D-Glucono-1,5-lactone 6-phosphate <=> 6-Phospho-D-gluconate. Reaction R02035. No gene is listed for this step.
3. 6-Phospho-D-gluconate <=> D-Ribulose 5-phosphate. Reaction R01528 or R10221. No gene is listed for this step.
4. D-Ribulose 5-phosphate <=> D-Xylulose 5-phosphate. Reaction R01529 (rpe_1, rpe_2), as in step 4 of reaction sequence 1.
5. From the product of step 3: D-Ribulose 5-phosphate <=> D-Ribose 5-phosphate. Reaction R01056 (rpiA, ywlF, rpiB), as in step 5 of reaction sequence 1.
6. D-Ribose 5-phosphate + D-Xylulose 5-phosphate <=> Sedoheptulose 7-phosphate + D-Glyceraldehyde 3-phosphate. Reaction R01641 (aptB_1, aptA_1, tkt_1, tkt_2, aptB_2, aptA_2), as in step 3 of reaction sequence 1.
7. Sedoheptulose 7-phosphate + D-Glyceraldehyde 3-phosphate <=> D-Erythrose 4-phosphate + D-Fructose 6-phosphate. Reaction R08575 (tal_1, tal_2, tal_3, tal_4), as in step 2 of reaction sequence 1.
8. D-Erythrose 4-phosphate + D-Xylulose 5-phosphate <=> D-Fructose 6-phosphate + D-Glyceraldehyde 3-phosphate. Reaction R01067 (aptB_1, aptA_1, tkt_1, tkt_2, aptB_2, aptA_2), as in step 1 of reaction sequence 1.
9. D-Fructose 6-phosphate <=> alpha-D-Glucose 6-phosphate. alpha-D-Glucose 6-phosphate <=> D-Fructose 6-phosphate (R13199, EC 5.3.1.9). Catalysed by glucose-6-phosphate isomerase: pgi (CLAUR_041350).
10. alpha-D-Glucose 6-phosphate <=> beta-D-Glucose 6-phosphate (R02739, EC 5.3.1.9). Catalysed by glucose-6-phosphate isomerase: pgi.

[Reaction sequence 8 (genes listed for only part of it)]
1. Ascorbate <=> L-Ascorbate 6-phosphate. Protein N(pi)-phospho-L-histidine + Ascorbate <=> Protein histidine + L-Ascorbate 6-phosphate (R07671, EC 2.7.1.194). Catalysed by ascorbate PTS system EIIA or EIIAB component: ulaC (CLAUR_022750); ascorbate PTS system EIIB component: ulaB (CLAUR_022730); ascorbate PTS system EIIC component: ulaA (CLAUR_022740).
2. L-Ascorbate 6-phosphate <=> 3-Dehydro-L-gulonate 6-phosphate. L-Ascorbate 6-phosphate + H2O <=> 3-Dehydro-L-gulonate 6-phosphate (R07677, EC 3.1.1.-). Catalysed by L-ascorbate 6-phosphate lactonase: ulaG (CLAUR_022830).
3. 3-Dehydro-L-gulonate 6-phosphate <=> L-Xylulose 5-phosphate. Reaction R07125. No gene is listed for this step.
4. L-Xylulose 5-phosphate <=> L-Ribulose 5-phosphate. L-Ribulose 5-phosphate <=> L-Xylulose 5-phosphate (R03244, EC 5.1.3.22). Catalysed by L-ribulose-5-phosphate 3-epimerase: ulaE (CLAUR_022810).
5. L-Ribulose 5-phosphate <=> D-Xylulose 5-phosphate (R05850, EC 5.1.3.4). Catalysed by L-ribulose-5-phosphate 4-epimerase: araD (CLAUR_010880), ulaF (CLAUR_022800).

[Further reactions]
  Acetyl-CoA <=> Malonyl-CoA. ATP + Acetyl-CoA + HCO3- <=> ADP + Orthophosphate + Malonyl-CoA (R00742, EC 6.4.1.2). Catalysed by acetyl-CoA carboxylase, biotin carboxylase subunit: cfiB (CLAUR_001780), accC (CLAUR_030360); acetyl-CoA carboxylase carboxyl transferase subunit alpha: accA_1 (CLAUR_001800), accA_2 (CLAUR_030380); acetyl-CoA carboxylase carboxyl transferase subunit beta: accD_1 (CLAUR_001810), accD_2 (CLAUR_030370); acetyl-CoA carboxylase biotin carboxyl carrier protein: accB_1 (CLAUR_001790), accB_2 (CLAUR_030340).
  Acetoacetyl-CoA <=> Acetyl-CoA. 2 Acetyl-CoA <=> CoA + Acetoacetyl-CoA (R00238, EC 2.3.1.9). Catalysed by acetyl-CoA C-acetyltransferase: thlA (CLAUR_038020).
  2-Hydroxymuconate <=> gamma-Oxalocrotonate (R03966, EC 5.3.2.6). Catalysed by 4-oxalocrotonate tautomerase: CLAUR_004900.
  Acetaldehyde <=> Acetyl-CoA. Acetaldehyde + CoA + NAD+ <=> Acetyl-CoA + NADH + H+ (R00228, EC 1.2.1.10). Catalysed by acetaldehyde dehydrogenase / alcohol dehydrogenase: adhE_1 (CLAUR_007440), adhE_2 (CLAUR_046420).
  2-Hydroxy-5-methyl-cis,cis-muconate <=> 2-Oxo-5-methyl-cis-muconate (R05389, EC 5.3.2.6). Catalysed by 4-oxalocrotonate tautomerase: CLAUR_004900.
  Oxaloacetate + Acetyl-CoA <=> Citrate. Citrate + CoA <=> Acetyl-CoA + H2O + Oxaloacetate (R00351, EC 2.3.3.3). Catalysed by citrate (Re)-synthase: CLAUR_013860.
  2-Oxoglutarate <=> L-Glutamate. L-Glutamate + NADP+ + H2O <=> 2-Oxoglutarate + Ammonia + NADPH + H+ (R00248, EC 1.4.1.13). Catalysed by glutamate synthase (NADPH) large chain: gltB (CLAUR_008510); glutamate synthase (NADPH) small chain: gltD_1 (CLAUR_008500), gltD_2 (CLAUR_019100).
  5-Aminopentanoate <=> 5-Oxopentanoate. 5-Aminopentanoate + 2-Oxoglutarate <=> 5-Oxopentanoate + L-Glutamate (R02274, EC 2.6.1.48). Catalysed by 4-aminobutyrate aminotransferase / (S)-3-amino-2-methylpropionate transaminase / 5-aminovalerate transaminase: gabT_1 (CLAUR_002500).
  L-Lysine <=> D-Lysine (R00460, EC 5.1.1.10). Catalysed by amino-acid racemase: ygeA (CLAUR_044370).
  Glycine <=> L-Serine. 5,10-Methylenetetrahydrofolate + Glycine + H2O <=> Tetrahydrofolate + L-Serine (R00945, EC 2.1.2.1). Catalysed by glycine hydroxymethyltransferase: glyA (CLAUR_002220).
  Hydroxypyruvate <=> D-Glycerate. D-Glycerate + NAD+ <=> Hydroxypyruvate + NADH + H+ (R01388, EC 1.1.1.29). Catalysed by glycerate dehydrogenase: hpr (CLAUR_037150).
  2-Phospho-D-glycerate <=> Phosphoenolpyruvate. 2-Phospho-D-glycerate <=> Phosphoenolpyruvate + H2O (R00658, EC 4.2.1.11). Catalysed by enolase 1/2/3: eno (CLAUR_017070).
  (3S)-3-Hydroxyadipyl-CoA <=> 3-Oxoadipyl-CoA. (3S)-3-Hydroxyadipyl-CoA + NAD+ <=> 3-Oxoadipyl-CoA + NADH + H+ (R06941, EC 1.1.1.157). Catalysed by 3-hydroxybutyryl-CoA dehydrogenase: mmgB (CLAUR_012620), hbd (CLAUR_040910).
  CO2 <=> CO. CO + H2O + 2 Oxidized ferredoxin <=> CO2 + 2 Reduced ferredoxin + 2 H+ (R07157, EC 1.2.7.4). Catalysed by anaerobic carbon-monoxide dehydrogenase catalytic subunit: cooS2 (CLAUR_020030), cooS1 (CLAUR_026960).
  Formate + Tetrahydrofolate <=> 10-Formyltetrahydrofolate. Tetrahydrofolate + Formate + ATP <=> ADP + Orthophosphate + 10-Formyltetrahydrofolate (R00943, EC 6.3.4.3). Catalysed by formate--tetrahydrofolate ligase: fhs (CLAUR_034450).
  10-Formyltetrahydrofolate <=> 5,10-Methenyltetrahydrofolate. 5,10-Methenyltetrahydrofolate + H2O <=> 10-Formyltetrahydrofolate + H+ (R01655, EC 3.5.4.9). Catalysed by methylenetetrahydrofolate dehydrogenase (NADP+) / methenyltetrahydrofolate cyclohydrolase: folD (CLAUR_005530).
  5,10-Methenyltetrahydrofolate <=> 5,10-Methylenetetrahydrofolate. 5,10-Methylenetetrahydrofolate + NADP+ <=> 5,10-Methenyltetrahydrofolate + NADPH (R01220, EC 1.5.1.5). Catalysed by methylenetetrahydrofolate dehydrogenase (NADP+) / methenyltetrahydrofolate cyclohydrolase: folD.
  5,10-Methylenetetrahydrofolate <=> 5-Methyltetrahydrofolate. 5-Methyltetrahydrofolate + NAD+ <=> 5,10-Methylenetetrahydrofolate + NADH + H+ (R07168, EC 1.5.1.54). Catalysed by methionine synthase / methylenetetrahydrofolate reductase (NADH): yitJ (CLAUR_024270).
  Cadaverine <=> 5-Aminopentanal. Cadaverine + 2-Oxoglutarate <=> 5-Aminopentanal + L-Glutamate (R12214, EC 2.6.1.82). Catalysed by putrescine aminotransferase: patA_1 (CLAUR_002560).
  (2R)-O-Phospho-3-sulfolactate <=> (2R)-3-Sulfolactate. (2R)-O-Phospho-3-sulfolactate + H2O <=> (2R)-3-Sulfolactate + Orthophosphate (R05789, EC 3.1.3.71). Catalysed by 2-phosphosulfolactate phosphatase: comB (CLAUR_034080).
  L-Aspartate <=> 4-Phospho-L-aspartate. ATP + L-Aspartate <=> ADP + 4-Phospho-L-aspartate (R00480, EC 2.7.2.4). Catalysed by aspartate kinase: lysC (CLAUR_006930), yclM (CLAUR_024440).
  4-Phospho-L-aspartate <=> L-Aspartate 4-semialdehyde. L-Aspartate 4-semialdehyde + Orthophosphate + NADP+ <=> 4-Phospho-L-aspartate + NADPH + H+ (R02291, EC 1.2.1.11). Catalysed by aspartate-semialdehyde dehydrogenase: asd_1 (CLAUR_018730), asd_2 (CLAUR_027820).
  Sulfate <=> Adenylyl sulfate. ATP + Sulfate <=> Diphosphate + Adenylyl sulfate (R00529, EC 2.7.7.4). Catalysed by sulfate adenylyltransferase subunit 1: cysNC (CLAUR_027020); sulfate adenylyltransferase subunit 2: cysD (CLAUR_027030).
  Adenylyl sulfate <=> 3'-Phosphoadenylyl sulfate. ATP + Adenylyl sulfate <=> ADP + 3'-Phosphoadenylyl sulfate (R00509, EC 2.7.1.25). Catalysed by adenylylsulfate kinase: cysC (CLAUR_027090).
  Sulfite <=> Hydrogen sulfide. Hydrogen sulfide + 3 NADP+ + 3 H2O <=> Sulfite + 3 NADPH + 3 H+ (R00858, EC 1.8.1.2). Catalysed by anaerobic sulfite reductase subunit C: asrC (CLAUR_003710); anaerobic sulfite reductase subunit A: asrA (CLAUR_003690); anaerobic sulfite reductase subunit B: asrB (CLAUR_003700).
  Adenylyl sulfate <=> Sulfite. AMP + Sulfite + FAD <=> Adenylyl sulfate + FADH2 (R08553, EC 1.8.99.2). Catalysed by adenylylsulfate reductase, subunit A: aprA (CLAUR_027080); adenylylsulfate reductase, subunit B: cutD (CLAUR_027070).
  Nitrite <=> Ammonia. Ammonia + 2 H2O + 6 Oxidized ferredoxin <=> Nitrite + 6 Reduced ferredoxin + 6 H+ (R00790, EC 1.7.7.1). Catalysed by ferredoxin-nitrite reductase: sir (CLAUR_027180).
  (Z)-But-2-ene-1,2,3-tricarboxylate <=> (2S,3R)-3-Hydroxybutane-1,2,3-tricarboxylate. (2S,3R)-3-Hydroxybutane-1,2,3-tricarboxylate <=> (Z)-But-2-ene-1,2,3-tricarboxylate + H2O (R04425, EC 4.2.1.99). Catalysed by aconitate hydratase A / 2-methylisocitrate dehydratase: leuC.
  Acetylene <=> Ethylene. Acetylene + Reduced ferredoxin + 2 H+ + ATP + H2O <=> Ethylene + Oxidized ferredoxin + ADP + Orthophosphate (R05496, EC 1.18.6.1). Catalysed by nitrogenase molybdenum-iron protein alpha chain: nifD_2 (CLAUR_024710); nitrogenase iron protein NifH: nifH1 (CLAUR_024720); nitrogenase molybdenum-iron protein beta chain: nifK (CLAUR_024700).
  Ethylene glycol <=> Glycolaldehyde. Ethylene glycol + NAD+ <=> Glycolaldehyde + NADH + H+ (R01781, EC 1.1.1.77). Catalysed by lactaldehyde reductase: fucO (CLAUR_044890).
  Glycolate <=> Glyoxylate. Glycolate + NAD+ <=> Glyoxylate + NADH + H+ (R00717, EC 1.1.1.29). Catalysed by glycerate dehydrogenase: hpr.
  Pyruvate <=> Phosphoenolpyruvate. ATP + Pyruvate <=> ADP + Phosphoenolpyruvate (R00200, EC 2.7.1.40). Catalysed by pyruvate kinase: pyk_1 (CLAUR_013160), pyk_2 (CLAUR_020930).
  Pyruvate <=> Acetyl-CoA. Acetyl-CoA + Formate <=> CoA + Pyruvate (R00212, EC 2.3.1.54). Catalysed by formate C-acetyltransferase: pflB (CLAUR_013760).
  (S)-3-Hydroxybutanoyl-CoA <=> Acetoacetyl-CoA. (S)-3-Hydroxybutanoyl-CoA + NADP+ <=> Acetoacetyl-CoA + NADPH + H+ (R01976, EC 1.1.1.157). Catalysed by 3-hydroxybutyryl-CoA dehydrogenase: mmgB, hbd.
  L-Glutamate <=> L-Glutamine. 2 L-Glutamate + NADP+ <=> L-Glutamine + 2-Oxoglutarate + NADPH + H+ (R00114, EC 1.4.1.13). Catalysed by glutamate synthase (NADPH) large chain: gltB; glutamate synthase (NADPH) small chain: gltD_1, gltD_2.
  4-Aminobutanoate <=> Succinate semialdehyde. 4-Aminobutanoate + 2-Oxoglutarate <=> Succinate semialdehyde + L-Glutamate (R01648, EC 2.6.1.19). Catalysed by 4-aminobutyrate aminotransferase: gabT_2 (CLAUR_023500); 4-aminobutyrate aminotransferase / (S)-3-amino-2-methylpropionate transaminase / 5-aminovalerate transaminase: gabT_1.
  L-Glutamate <=> L-Glutamyl-tRNA(Glu). tRNA(Glu) + L-Glutamate + ATP <=> L-Glutamyl-tRNA(Glu) + Diphosphate + AMP (R05578, EC 6.1.1.17). Catalysed by glutamyl-tRNA synthetase: gltX (CLAUR_013660).
  L-Glutamyl-tRNA(Glu) <=> (S)-4-Amino-5-oxopentanoate. L-Glutamyl-tRNA(Glu) + NADPH + H+ <=> (S)-4-Amino-5-oxopentanoate + tRNA(Glu) + NADP+ (R04109, EC 1.2.1.70). Catalysed by glutamyl-tRNA reductase: hemA (CLAUR_027170).
  (S)-4-Amino-5-oxopentanoate <=> 5-Aminolevulinate. 5-Aminolevulinate <=> (S)-4-Amino-5-oxopentanoate (R02272, EC 5.4.3.8). Catalysed by glutamate-1-semialdehyde 2,1-aminomutase: hemL (CLAUR_027130).
  5-Aminolevulinate <=> Porphobilinogen. 2 5-Aminolevulinate <=> Porphobilinogen + 2 H2O (R00036, EC 4.2.1.24). Catalysed by porphobilinogen synthase: hemB (CLAUR_027120).
  Porphobilinogen <=> Hydroxymethylbilane. 4 Porphobilinogen + H2O <=> Hydroxymethylbilane + 4 Ammonia (R00084, EC 2.5.1.61). Catalysed by hydroxymethylbilane synthase: hemC (CLAUR_027150).
  Hydroxymethylbilane <=> Uroporphyrinogen III. Hydroxymethylbilane <=> Uroporphyrinogen III + H2O (R03165, EC 4.2.1.75). Catalysed by uroporphyrinogen III methyltransferase / synthase: cysG_1 (CLAUR_027140).
  Uroporphyrinogen III <=> Precorrin 2. 2 S-Adenosyl-L-methionine + Uroporphyrinogen III <=> 2 S-Adenosyl-L-homocysteine + Precorrin 2 (R03194, EC 2.1.1.107). Catalysed by uroporphyrinogen III methyltransferase / synthase: cysG_1.
  Isocitrate <=> 2-Oxoglutarate. Isocitrate + NAD+ <=> 2-Oxoglutarate + CO2 + NADH + H+ (R00709, EC 1.1.1.41). Catalysed by isocitrate dehydrogenase (NAD+): icd (CLAUR_013840).
  3-Phospho-D-glycerate <=> 3-Phosphonooxypyruvate. 3-Phospho-D-glycerate + NAD+ <=> 3-Phosphonooxypyruvate + NADH + H+ (R01513, EC 1.1.1.95). Catalysed by D-3-phosphoglycerate dehydrogenase / 2-oxoglutarate reductase: CLAUR_027890.
  D-Glyceraldehyde 3-phosphate <=> 3-Phospho-D-glycerate. D-Glyceraldehyde 3-phosphate + NADP+ + H2O <=> 3-Phospho-D-glycerate + NADPH + H+ (R01058, EC 1.2.1.9). Catalysed by glyceraldehyde-3-phosphate dehydrogenase (NADP+): gapN (CLAUR_029230).
  Glycerone phosphate <=> Methylglyoxal. Glycerone phosphate <=> Methylglyoxal + Orthophosphate (R01016, EC 4.2.3.3). Catalysed by methylglyoxal synthase: mgsA (CLAUR_004540).
  D-Fructose 6-phosphate <=> D-Erythrose 4-phosphate. D-Fructose 6-phosphate + Orthophosphate <=> Acetyl phosphate + D-Erythrose 4-phosphate + H2O (R00761, EC 4.1.2.22). Catalysed by xylulose-5-phosphate/fructose-6-phosphate phosphoketolase: xpkA (CLAUR_010850).
  D-Ribose 5-phosphate <=> 5-Phospho-alpha-D-ribose 1-diphosphate. ATP + D-Ribose 5-phosphate <=> AMP + 5-Phospho-alpha-D-ribose 1-diphosphate (R01049, EC 2.7.6.1). Catalysed by ribose-phosphate pyrophosphokinase: prs_1 (CLAUR_015320), prs_2 (CLAUR_034190).
  D-Lysine <=> 6-Amino-2-oxohexanoate. D-Lysine + 2-Oxo acid <=> 6-Amino-2-oxohexanoate + D-Amino acid (R02851, EC 2.6.1.21). Catalysed by D-alanine transaminase: dat_2 (CLAUR_015590).
  L-Serine <=> O-Acetyl-L-serine. L-Serine + Acetyl-CoA <=> O-Acetyl-L-serine + CoA (R00586, EC 2.3.1.30). Catalysed by serine O-acetyltransferase: cysE (CLAUR_017360).
  Hydrogen sulfide + O-Acetyl-L-serine <=> Acetate + L-Cysteine. O-Acetyl-L-serine + Hydrogen sulfide <=> L-Cysteine + Acetate (R00897, EC 2.5.1.47). Catalysed by cysteine synthase: cysK1 (CLAUR_009950), mccA (CLAUR_014270).
  L-Serine <=> 5,10-Methylenetetrahydromethanopterin. L-Serine + 5,6,7,8-Tetrahydromethanopterin <=> 5,10-Methylenetetrahydromethanopterin + Glycine + H2O (R09099, EC 2.1.2.1). Catalysed by glycine hydroxymethyltransferase: glyA.
  2-Phospho-D-glycerate <=> 3-Phospho-D-glycerate (R01518, EC 5.4.2.11, 5.4.2.12). Catalysed by 2,3-bisphosphoglycerate-dependent phosphoglycerate mutase: gpmA (CLAUR_040520); 2,3-bisphosphoglycerate-independent phosphoglycerate mutase: gpmI (CLAUR_017080).
  alpha-D-Glucose 6-phosphate <=> beta-D-Fructose 6-phosphate (R02740, EC 5.3.1.9). Catalysed by glucose-6-phosphate isomerase: pgi.
  4-Hydroxybenzoate <=> Phenol. 4-Hydroxybenzoate <=> Phenol + CO2 (R01238, EC 4.1.1.61). Catalysed by vanillate/4-hydroxybenzoate decarboxylase subunit C: shdC (CLAUR_003200); flavin prenyltransferase: ubiX (CLAUR_003260); vanillate/4-hydroxybenzoate decarboxylase subunit D: bsdD (CLAUR_003210).
  S-(Hydroxymethyl)glutathione <=> S-Formylglutathione. S-(Hydroxymethyl)glutathione + NAD+ <=> S-Formylglutathione + NADH + H+ (R06983, EC 1.1.1.284). Catalysed by S-(hydroxymethyl)glutathione dehydrogenase / alcohol dehydrogenase: adh (CLAUR_031890).
  2-Dehydro-3-deoxy-D-gluconate <=> (4S)-4,6-Dihydroxy-2,5-dioxohexanoate. 2-Dehydro-3-deoxy-D-gluconate + NAD+ <=> (4S)-4,6-Dihydroxy-2,5-dioxohexanoate + NADH + H+ (R01542, EC 1.1.1.127). Catalysed by 2-dehydro-3-deoxy-D-gluconate 5-dehydrogenase: kduD_1 (CLAUR_023550).
  L-Aspartate 4-semialdehyde <=> (2S,4S)-4-Hydroxy-2,3,4,5-tetrahydrodipicolinate. L-Aspartate 4-semialdehyde + Pyruvate <=> (2S,4S)-4-Hydroxy-2,3,4,5-tetrahydrodipicolinate + H2O (R10147, EC 4.3.3.7). Catalysed by 4-hydroxy-tetrahydrodipicolinate synthase: dapA_1 (CLAUR_000800), dapA_2 (CLAUR_029930).
  Ammonia <=> L-Glutamine. ATP + L-Glutamate + Ammonia <=> ADP + Orthophosphate + L-Glutamine (R00253, EC 6.3.1.2). Catalysed by glutamine synthetase: glnA (CLAUR_042380).
  3'-Phosphoadenylyl sulfate <=> Adenylyl sulfate. 3'-Phosphoadenylyl sulfate + H2O <=> Adenylyl sulfate + Orthophosphate (R00508, EC 3.1.3.7). Catalysed by bifunctional oligoribonuclease and PAP phosphatase NrnA: nrnA (CLAUR_006990).
  O-Succinyl-L-homoserine + Hydrogen sulfide <=> L-Homocysteine + Succinate (R01288, EC 2.5.1.48). Catalysed by cystathionine gamma-synthase: mccB_2 (CLAUR_023120).
  Hydrogen sulfide <=> Sulfite. Sulfite + 3 NADH + 3 H+ <=> Hydrogen sulfide + 3 NAD+ + 3 H2O (R10146). Catalysed by anaerobic sulfite reductase subunit C: asrC; anaerobic sulfite reductase subunit A: asrA; anaerobic sulfite reductase subunit B: asrB.
  Nitrogen <=> Ammonia. 16 ATP + Nitrogen + 8 Reduced ferredoxin + 8 H+ + 16 H2O <=> 16 Orthophosphate + 16 ADP + 8 Oxidized ferredoxin + 2 Ammonia + Hydrogen (R05185, EC 1.18.6.1). Catalysed by nitrogenase molybdenum-iron protein alpha chain: nifD_2; nitrogenase iron protein NifH: nifH1; nitrogenase molybdenum-iron protein beta chain: nifK.
  D-Glucose 1-phosphate <=> UDP-glucose. UTP + D-Glucose 1-phosphate <=> Diphosphate + UDP-glucose (R00289, EC 2.7.7.9). Catalysed by UTP--glucose-1-phosphate uridylyltransferase: gtaB_1 (CLAUR_001250), gtaB_2 (CLAUR_010120).
  O-Phospho-L-serine <=> L-Serine. O-Phospho-L-serine + H2O <=> L-Serine + Orthophosphate (R00582, EC 3.1.3.3). Catalysed by phosphoserine phosphatase: pspA_2 (CLAUR_036740).
  Ethanol <=> Acetaldehyde. Ethanol + NAD+ <=> Acetaldehyde + NADH + H+ (R00754, EC 1.1.1.1). Catalysed by S-(hydroxymethyl)glutathione dehydrogenase / alcohol dehydrogenase: adh; acetaldehyde dehydrogenase / alcohol dehydrogenase: adhE_1, adhE_2.
  D-Fructose 1-phosphate <=> Glycerone phosphate. D-Fructose 1-phosphate <=> Glycerone phosphate + D-Glyceraldehyde (R02568, EC 4.1.2.13). Catalysed by fructose-bisphosphate aldolase, class I: fda; fructose-bisphosphate aldolase, class II: fba.
  alpha-D-Glucose <=> beta-D-Glucose (R01602, EC 5.1.3.3). Catalysed by aldose 1-epimerase: CLAUR_010780, galM (CLAUR_017230), mro (CLAUR_036910).
  beta-D-Glucose <=> beta-D-Glucose 6-phosphate. ATP + beta-D-Glucose <=> ADP + beta-D-Glucose 6-phosphate (R01600, EC 2.7.1.2). Catalysed by glucokinase: glcK (CLAUR_043060).
  alpha-D-Glucose <=> alpha-D-Glucose 6-phosphate. ATP + alpha-D-Glucose <=> ADP + alpha-D-Glucose 6-phosphate (R01786, EC 2.7.1.2). Catalysed by glucokinase: glcK.
  D-Glucose 1-phosphate <=> alpha-D-Glucose 6-phosphate (R00959, EC 5.4.2.2). Catalysed by phosphoglucomutase: pgcA (CLAUR_001230).
  Butanal <=> Butanoyl-CoA. Butanal + CoA + NAD+ <=> Butanoyl-CoA + NADH + H+ (R01172, EC 1.2.1.10). Catalysed by acetaldehyde dehydrogenase / alcohol dehydrogenase: adhE_1, adhE_2.
  Butanoyl-CoA <=> Crotonoyl-CoA. Butanoyl-CoA + FAD <=> FADH2 + Crotonoyl-CoA (R01175, EC 1.3.8.1). Catalysed by butyryl-CoA dehydrogenase: bcd_1 (CLAUR_040880), bcd_2 (CLAUR_041120).
  Benzoyl phosphate <=> Benzoate. Benzoyl phosphate + H2O <=> Benzoate + Orthophosphate (R01421, EC 3.6.1.7). Catalysed by acylphosphatase: acyP (CLAUR_038570).
  D-Glucuronate <=> D-Fructuronate (R01482, EC 5.3.1.12). Catalysed by glucuronate isomerase: uxaC.
  L-Homoserine <=> O-Phospho-L-homoserine. ATP + L-Homoserine <=> ADP + O-Phospho-L-homoserine (R01771, EC 2.7.1.39). Catalysed by homoserine kinase: thrB (CLAUR_011900).
  O-Phospho-L-homoserine <=> L-Threonine. O-Phospho-L-homoserine + H2O <=> L-Threonine + Orthophosphate (R01466, EC 4.2.3.1). Catalysed by threonine synthase: thrC (CLAUR_013550).
  L-Threonine <=> Glycine. L-Threonine <=> Glycine + Acetaldehyde (R00751, EC 4.1.2.48). Catalysed by threonine aldolase: ltaE (CLAUR_031670).
  L-Homoserine <=> L-Aspartate 4-semialdehyde. L-Homoserine + NAD+ <=> L-Aspartate 4-semialdehyde + NADH + H+ (R01773, EC 1.1.1.3). Catalysed by homoserine dehydrogenase: hom (CLAUR_013560).
  L-Homoserine <=> L-Aspartate 4-semialdehyde. L-Homoserine + NADP+ <=> L-Aspartate 4-semialdehyde + NADPH + H+ (R01775, EC 1.1.1.3). Catalysed by homoserine dehydrogenase: hom.
  L-Homoserine <=> O-Succinyl-L-homoserine. Succinyl-CoA + L-Homoserine <=> CoA + O-Succinyl-L-homoserine (R01777, EC 2.3.1.46). Catalysed by homoserine O-succinyltransferase/O-acetyltransferase: metAA (CLAUR_006780).
  Pectin <=> Pectate. Pectin + n H2O <=> n Methanol + Pectate (R02362, EC 3.1.1.11). Catalysed by pectinesterase: CLAUR_021800, pemA_2 (CLAUR_044740), pemA_3 (CLAUR_044770), pemA_4 (CLAUR_044790).
  L-Rhamnose <=> L-Rhamnulose (R02437, EC 5.3.1.14). Catalysed by L-rhamnose isomerase: rhaA (CLAUR_010690).
  L-Rhamnulose <=> L-Rhamnulose 1-phosphate. ATP + L-Rhamnulose <=> ADP + L-Rhamnulose 1-phosphate (R03014, EC 2.7.1.5). Catalysed by rhamnulokinase: rhaB (CLAUR_010700).
  L-Rhamnulose 1-phosphate <=> (S)-Lactaldehyde + Glycerone phosphate. L-Rhamnulose 1-phosphate <=> Glycerone phosphate + (S)-Lactaldehyde (R02263, EC 4.1.2.19). Catalysed by rhamnulose-1-phosphate aldolase: rhaD (CLAUR_010680).
  (S)-Lactate <=> Pyruvate. (S)-Lactate + NAD+ <=> Pyruvate + NADH + H+ (R00703, EC 1.1.1.27). Catalysed by L-lactate dehydrogenase: ldh_1 (CLAUR_024600), ldh_2 (CLAUR_030550).
  D-Mannonate <=> D-Fructuronate. D-Mannonate + NAD+ <=> D-Fructuronate + NADH + H+ (R02454, EC 1.1.1.57). Catalysed by fructuronate reductase: mtlK (CLAUR_016730).
  N-Succinyl-LL-2,6-diaminoheptanedioate <=> LL-2,6-Diaminoheptanedioate. N-Succinyl-LL-2,6-diaminoheptanedioate + H2O <=> Succinate + LL-2,6-Diaminoheptanedioate (R02734, EC 3.5.1.18). Catalysed by succinyl-diaminopimelate desuccinylase: CLAUR_040760.
  LL-2,6-Diaminoheptanedioate <=> meso-2,6-Diaminoheptanedioate (R02735, EC 5.1.1.7). Catalysed by diaminopimelate epimerase: dapF (CLAUR_042740).
  meso-2,6-Diaminoheptanedioate <=> L-Lysine. meso-2,6-Diaminoheptanedioate <=> L-Lysine + CO2 (R00451, EC 4.1.1.20). Catalysed by diaminopimelate decarboxylase: lysA (CLAUR_018100).
  D-Fructose <=> D-Fructose 1-phosphate. Protein N(pi)-phospho-L-histidine + D-Fructose <=> Protein histidine + D-Fructose 1-phosphate (R03232, EC 2.7.1.202). Catalysed by fructose PTS system EIIBC or EIIC component: fruA_1 (CLAUR_024990).
  Butanal <=> 1-Butanol. Butanal + NADH + H+ <=> 1-Butanol + NAD+ (R03544, EC 1.1.1.-). Catalysed by butanol dehydrogenase: bdhA_2 (CLAUR_015550), bdhA_3 (CLAUR_033020), bdhB (CLAUR_033040).
  Butanal <=> 1-Butanol. Butanal + NADPH + H+ <=> 1-Butanol + NADP+ (R03545, EC 1.1.1.-). Catalysed by butanol dehydrogenase: bdhA_2, bdhA_3, bdhB.
  D-Allose 6-phosphate <=> D-Allulose 6-phosphate (R09030, EC 5.3.1.6). Catalysed by ribose 5-phosphate isomerase B: ywlF, rpiB.
  2,3,4,5-Tetrahydrodipicolinate <=> (2S,4S)-4-Hydroxy-2,3,4,5-tetrahydrodipicolinate. 2,3,4,5-Tetrahydrodipicolinate + NAD+ + H2O <=> (2S,4S)-4-Hydroxy-2,3,4,5-tetrahydrodipicolinate + NADH + H+ (R04198, EC 1.17.1.8). Catalysed by 4-hydroxy-tetrahydrodipicolinate reductase: dapB (CLAUR_000790).
  2,3,4,5-Tetrahydrodipicolinate <=> (2S,4S)-4-Hydroxy-2,3,4,5-tetrahydrodipicolinate. 2,3,4,5-Tetrahydrodipicolinate + NADP+ + H2O <=> (2S,4S)-4-Hydroxy-2,3,4,5-tetrahydrodipicolinate + NADPH + H+ (R04199, EC 1.17.1.8). Catalysed by 4-hydroxy-tetrahydrodipicolinate reductase: dapB.
  2,3,4,5-Tetrahydrodipicolinate <=> N-Succinyl-2-L-amino-6-oxoheptanedioate. Succinyl-CoA + 2,3,4,5-Tetrahydrodipicolinate + H2O <=> CoA + N-Succinyl-2-L-amino-6-oxoheptanedioate (R04365, EC 2.3.1.117). Catalysed by 2,3,4,5-tetrahydropyridine-2,6-dicarboxylate N-succinyltransferase: dapH_1 (CLAUR_000770).
  N-Succinyl-LL-2,6-diaminoheptanedioate <=> N-Succinyl-2-L-amino-6-oxoheptanedioate. N-Succinyl-LL-2,6-diaminoheptanedioate + 2-Oxoglutarate <=> N-Succinyl-2-L-amino-6-oxoheptanedioate + L-Glutamate (R04475, EC 2.6.1.17). Catalysed by acetylornithine/N-succinyldiaminopimelate aminotransferase: argD (CLAUR_000700).
  trans-3-Chloro-2-propene-1-ol <=> trans-3-Chloroallyl aldehyde. trans-3-Chloro-2-propene-1-ol + NAD+ <=> trans-3-Chloroallyl aldehyde + NADH + H+ (R05233, EC 1.1.1.1). Catalysed by S-(hydroxymethyl)glutathione dehydrogenase / alcohol dehydrogenase: adh; acetaldehyde dehydrogenase / alcohol dehydrogenase: adhE_1, adhE_2.
  cis-3-Chloro-2-propene-1-ol <=> cis-3-Chloroallyl aldehyde. cis-3-Chloro-2-propene-1-ol + NAD+ <=> cis-3-Chloroallyl aldehyde + NADH + H+ (R05234, EC 1.1.1.1). Catalysed by S-(hydroxymethyl)glutathione dehydrogenase / alcohol dehydrogenase: adh; acetaldehyde dehydrogenase / alcohol dehydrogenase: adhE_1, adhE_2.
  Phenylpropanoate <=> trans-Cinnamate. Phenylpropanoate + NAD+ <=> trans-Cinnamate + NADH + H+ (R02252, EC 1.3.1.31). Catalysed by 2-enoate reductase: fldZ (CLAUR_031940).
  D-Mannonate <=> 2-Dehydro-3-deoxy-D-gluconate. D-Mannonate <=> 2-Dehydro-3-deoxy-D-gluconate + H2O (R05606, EC 4.2.1.8). Catalysed by mannonate dehydratase: uxuA (CLAUR_016760).
  1-Hydroxymethylnaphthalene <=> 1-Naphthaldehyde. 1-Hydroxymethylnaphthalene + NAD+ <=> 1-Naphthaldehyde + NADH + H+ (R06917, EC 1.1.1.1). Catalysed by S-(hydroxymethyl)glutathione dehydrogenase / alcohol dehydrogenase: adh; acetaldehyde dehydrogenase / alcohol dehydrogenase: adhE_1, adhE_2.
  (2-Naphthyl)methanol <=> 2-Naphthaldehyde. (2-Naphthyl)methanol + NAD+ <=> 2-Naphthaldehyde + NADH + H+ (R06927, EC 1.1.1.1). Catalysed by S-(hydroxymethyl)glutathione dehydrogenase / alcohol dehydrogenase: adh; acetaldehyde dehydrogenase / alcohol dehydrogenase: adhE_1, adhE_2.
  3-Hydroxy-5-oxohexanoate <=> 3-Hydroxy-5-oxohexanoyl-CoA. 3-Hydroxy-5-oxohexanoate + Acetyl-CoA <=> 3-Hydroxy-5-oxohexanoyl-CoA + Acetate (R07832, EC 2.8.3.8). Catalysed by acetate CoA/acetoacetate CoA-transferase alpha subunit: ctfA (CLAUR_007430); acetate CoA/acetoacetate CoA-transferase beta subunit: ctfB (CLAUR_007420).
  2,4-Diamino-6-nitrotoluene <=> 2,4-Diamino-6-hydroxylaminotoluene (R08034, EC 1.2.7.4). Catalysed by anaerobic carbon-monoxide dehydrogenase catalytic subunit: cooS2, cooS1.
  2,6-Dihydroxybenzoate <=> Resorcinol. 2,6-Dihydroxybenzoate <=> Resorcinol + CO2 (R11353, EC 4.1.1.103). Catalysed by gamma-resorcylate decarboxylase: CLAUR_002400, CLAUR_016060.

[Other genes on the map]
  CLAUR_031880: hypothetical protein [K26933; EC 4.2.99.25]

This pathway is Microbial metabolism in diverse environments - Clostridium felsineum DSM 793.
KEGG pathway caun01120
Class: Pathway map

[Modules complete in this genome]
  Formaldehyde assimilation, ribulose monophosphate pathway (M00345)
  Pentose phosphate pathway, non-oxidative phase, fructose-6P => ribose-5P (M00007)
  Galacturonate degradation, bacteria, galacturonate => pyruvate + glyceraldehyde-3P (M00631)
  Phosphate acetyltransferase-acetate kinase pathway, acetyl-CoA => acetate (M00579)
  Pentose phosphate pathway, archaea, fructose-6P => ribose-5P (M00580)
  Nitrogen fixation, nitrogen => ammonia (M00175)
